Sulfur cycle - Aythya fuligula (tufted duck)
KEGG pathway aful01320
Organism: Aythya fuligula (tufted duck) (Eukaryotes > Animals > Birds > Anseriformes)
Derived from the reference map by orthology, which does not show that the pathway is active here.
Class: Pathway map

Sulfur is one of the six most common chemical elements CHNOPS that constitute living organisms. This map shows a biogeochemical cycle of sulfur compounds and how different microorganisms are responsible for chemical transformations under different environments including atmospheric, hydrospheric and lithospheric environments. Details of chemical reactions and responsible enzymes are shown in map00920 for Sulfur metabolism. Here chemical transformations are represented by KEGG modules, including sulfur reduction from elemental sulfur to hydrogen sulfide by sulfur-reducing bacteria and archaea, sulfide oxidation from hydrogen sulfide to elemental sulfur by sulfur-oxidizing phototrophs, sulfur oxidataion from thiosulfate to sulfate by sulfur-oxidizing chemotrophs, dissimilatory sulfate reduction by sulfate-reducing bacteria and archaea, and assimilatory sulfate reduction by both prokaryotes and eukaryotes excluding animals.

Reactions:
  Sulfate => Adenylyl sulfate. ATP + Sulfate <=> Diphosphate + Adenylyl sulfate (R00529, EC 2.7.7.4). Catalysed by 3'-phosphoadenosine 5'-phosphosulfate synthase: PAPSS1 (116488492), PAPSS2 (116491189).
  Adenylyl sulfate => 3'-Phosphoadenylyl sulfate. ATP + Adenylyl sulfate <=> ADP + 3'-Phosphoadenylyl sulfate (R00509, EC 2.7.1.25). Catalysed by 3'-phosphoadenosine 5'-phosphosulfate synthase: PAPSS1, PAPSS2.
